Gut microbiome atlas model msp_0357: Riboflavin metabolism
Organism: [Clostridium] sp. CAG:169 (metagenomic species pangenome msp_0357)
5 reactions.
The model file names no subsystems; reactions are grouped by the subsystem or pathway that their identifiers have in BiGG, VMH, KEGG or MetaCyc, so a group may be only a fragment of its pathway.

1. pyrimidine phosphatase (rxn05039), EC 3.1.3.-
   H2O + 5-Amino-6--5-phosphoribitylaminouracil -> Phosphate + H+ + 4--1-D-Ribitylamino-5-aminouracil  (cytosol)

2. 6,7-Dimethyl-8-(1-D-ribityl)lumazine:6,7-dimethyl-8-(1-D-ribityl) (rxn03080), EC 2.5.1.9
   4--1-D-Ribitylamino-5-aminouracil + 3-4-dihydroxy-2-butanone4-phosphate <-> 2 H2O + Phosphate + H+ + 6-7-Dimethyl-8--1-D-ribityllumazine  (cytosol)

3. ATP:FMN adenylyltransferase (rxn00122), EC 2.7.7.2
   ATP + FMN -> PPi + FAD  (cytosol)

4. Riboflavin-5-phosphate phosphohydrolase (acid optimum) (rxn00391), EC 3.1.3.2
   H2O + FMN -> Phosphate + H+ + Riboflavin  (cytosol)

5. ATP:riboflavin 5'-phosphotransferase (rxn00392), EC 2.7.1.26
   ATP + Riboflavin -> ADP + FMN  (cytosol)